One subsystem of AGORA2 Escherichia coli 2866450, a genome-scale metabolic model of Escherichia coli 2866450, version 2.01: 15 reactions and 23 genes.

reaction | equation | compartment | EC | gene rule | PMID
4-amino-5-hydroxymethyl-2-methylpyrimidine synthetase | 5-amino-1-(5-phospho-D-ribosyl)imidazole + H2O → 4-Amino-5-hydroxymethyl-2-methylpyrimidine + glycolaldehyde + 0.5 O2 + phosphate | cytosol | - | EC2866450_RS23585 | -
hydroxymethylpyrimidine kinase (ATP) | 4-Amino-5-hydroxymethyl-2-methylpyrimidine + ATP → 4-Amino-2-methyl-5-phosphomethylpyrimidine + ADP + H+ | cytosol | 2.7.1.49 | EC2866450_RS12525 | -
phosphomethylpyrimidine kinase | 4-Amino-2-methyl-5-phosphomethylpyrimidine + ATP → 2-Methyl-4-amino-5-hydroxymethylpyrimidine diphosphate + ADP | cytosol | 2.7.4.7 | 1116028.3.2444_18.peg | -
thiamine-phosphate diphosphorylase | 2-Methyl-4-amino-5-hydroxymethylpyrimidine diphosphate + 4-Methyl-5-(2-phosphoethyl)-thiazole + H+ → Diphosphate + Thiamin monophosphate | cytosol | 2.5.1.3 | EC2866450_RS23580 | -
Thiamin Phosphatase | H2O + Thiamin monophosphate → phosphate + Thiamin | cytosol | 3.1.3.1, 3.1.3.100, 3.1.3.2 | WP_001388000.1 | -
thiamine kinase | ATP + Thiamin → ADP + H+ + Thiamin monophosphate | cytosol | 2.7.1.89 | WP_003964710.1 or EC2866450_RS06990 | -
thiamine-phosphate kinase | ATP + Thiamin monophosphate → ADP + Thiamine diphosphate | cytosol | 2.7.4.16 | EC2866450_RS03135 or WP_000742085.1 | -
Thiamine-phosphate diphosphorylase | 2-Methyl-4-amino-5-hydroxymethylpyrimidine diphosphate + 4-Methyl-5-[2-(phosphonooxy)ethyl]-1,3-thiazole-2-carboxylate + 2 H+ ⇌ CO2 + Diphosphate + Thiamin monophosphate | cytosol | - | 1116028.3.4602_5.peg | -
thiaminase | H2O + Thiamin → 4-Amino-5-hydroxymethyl-2-methylpyrimidine + 4-Methyl-5-(2-hydroxyethyl)-thiazole + H+ | cytosol | 3.5.99.2 | WP_000766897.1 or EC2866450_RS04390 or WP_001237070.1 | -
hydroxyethylthiazole kinase | 4-Methyl-5-(2-hydroxyethyl)-thiazole + ATP → 4-Methyl-5-(2-phosphoethyl)-thiazole + ADP + H+ | cytosol | 2.7.1.50 | EC2866450_RS12530 or WP_001195588.1 | -
4-amino-2-methyl-5-phosphomethylpyrimidine synthetase | 5-amino-1-(5-phospho-D-ribosyl)imidazole + H2O + NAD+ → 4-Amino-2-methyl-5-phosphomethylpyrimidine + 2 Formate + 3 H+ + NADH | cytosol | - | - | -
4-amino-2-methyl-5-phosphomethylpyrimidine synthetase | 5-amino-1-(5-phospho-D-ribosyl)imidazole + S-Adenosyl-L-methionine → 4-Amino-2-methyl-5-phosphomethylpyrimidine + carbon monoxide + 5-Deoxyadenosine + Formate + 2 H+ + L-methionine | cytosol | - | 1116028.3.4603_16.peg | -
tRNA uracil 4-sulfurtransferase | Adenylyl-[ThiS protein] + S-sulfanylcysteine-[IscS protein] + NADPH ⇌ AMP + HS-[IscS protein] + NADP+ + Thiocarboxy-[ThiS protein] | cytosol | - | 1116028.3.609_21.peg | -
Thiazole synthase | 1-deoxy-D-xylulose 5-phosphate + Iminoglycine + Thiocarboxy-[ThiS protein] ⇌ 2-[(2R,5Z)-2-Carboxy-4-methylthiazol-5(2H)-ylidene]ethyl phosphate + 2 H2O + H+ + [ThiS protein] | cytosol | - | 1116028.3.4599.peg | -
thiazole phosphate synthesis | ATP + L-cysteine + 1-deoxy-D-xylulose 5-phosphate + L-tyrosine → 4-Hydroxy-benzyl alcohol + 4-Methyl-5-(2-phosphoethyl)-thiazole + L-alanine + AMP + CO2 + H2O + H+ + Diphosphate | cytosol | - | (WP_001166230.1 or EC2866450_RS23570) and WP_001387955.1 and unknown gene and EC2866450_RS23575 and EC2866450_RS23565 and unknown gene | -

Genes: EC2866450_RS23585, 1116028.3.4603_16.peg, 1116028.3.4599.peg, EC2866450_RS12530, WP_001195588.1, EC2866450_RS12525, 1116028.3.2444_18.peg, 1116028.3.609_21.peg, WP_001388000.1, WP_001166230.1, EC2866450_RS23570, WP_001387955.1, EC2866450_RS23575, EC2866450_RS23565, WP_003964710.1, EC2866450_RS06990, WP_000766897.1, EC2866450_RS04390, WP_001237070.1, EC2866450_RS03135, WP_000742085.1, EC2866450_RS23580, 1116028.3.4602_5.peg

Subsystem: Thiamine metabolism